Pathway: Biosynthesis of cofactors - Neomicrococcus aestuarii
KEGG pathway nae01240
Organism: Neomicrococcus aestuarii (Prokaryotes > Bacteria > Actinomycetota > Neomicrococcus)
Projected from a reference pathway through KEGG orthologs, so not all of it need apply to this organism.
Class: Pathway map

[Tetrahydrofolate biosynthesis, GTP => THF (module M00126, complete in this genome)]
(1) GTP => Formamidopyrimidine nucleoside triphosphate. GTP + H2O <=> Formamidopyrimidine nucleoside triphosphate (R00428, EC 3.5.4.16). Catalysed by GTP cyclohydrolase IA: BHE16_07785.
(2) Formamidopyrimidine nucleoside triphosphate => 2,5-Diaminopyrimidine nucleoside triphosphate. Formamidopyrimidine nucleoside triphosphate + H2O <=> 2,5-Diaminopyrimidine nucleoside triphosphate + Formate (R05046, EC 3.5.4.16). Catalysed by GTP cyclohydrolase IA: BHE16_07785.
(3) 2,5-Diaminopyrimidine nucleoside triphosphate <=> 2,5-Diamino-6-(5'-triphosphoryl-3',4'-trihydroxy-2'-oxopentyl)-amino-4-oxopyrimidine (R05048, EC 3.5.4.16). Catalysed by GTP cyclohydrolase IA: BHE16_07785.
(4) 2,5-Diamino-6-(5'-triphosphoryl-3',4'-trihydroxy-2'-oxopentyl)-amino-4-oxopyrimidine => 7,8-Dihydroneopterin 3'-triphosphate. 7,8-Dihydroneopterin 3'-triphosphate + H2O <=> 2,5-Diamino-6-(5'-triphosphoryl-3',4'-trihydroxy-2'-oxopentyl)-amino-4-oxopyrimidine (R04639, EC 3.5.4.16). Catalysed by GTP cyclohydrolase IA: BHE16_07785.
(5) 7,8-Dihydroneopterin 3'-triphosphate => Dihydroneopterin phosphate. Reaction R04638. No gene is listed for this step.
(6) Dihydroneopterin phosphate => 7,8-Dihydroneopterin. Reaction R04621. No gene is listed for this step.
Alternative to steps 5-6: 7,8-Dihydroneopterin 3'-triphosphate => 7,8-Dihydroneopterin. 7,8-Dihydroneopterin 3'-triphosphate + 3 H2O <=> 7,8-Dihydroneopterin + 3 Orthophosphate (R04620, EC 3.1.3.1). Catalysed by alkaline phosphatase D: BHE16_10295.
(7) 7,8-Dihydroneopterin => 6-(Hydroxymethyl)-7,8-dihydropterin. 7,8-Dihydroneopterin <=> Glycolaldehyde + 6-(Hydroxymethyl)-7,8-dihydropterin (R03504, EC 4.1.2.25). Catalysed by 7,8-dihydroneopterin aldolase/epimerase/oxygenase: BHE16_07775.
(8) 6-(Hydroxymethyl)-7,8-dihydropterin => 6-Hydroxymethyl-7,8-dihydropterin diphosphate. ATP + 6-(Hydroxymethyl)-7,8-dihydropterin <=> AMP + 6-Hydroxymethyl-7,8-dihydropterin diphosphate (R03503, EC 2.7.6.3). Catalysed by 2-amino-4-hydroxy-6-hydroxymethyldihydropteridine diphosphokinase: BHE16_07770.
(9) From the product of step 7: 6-(Hydroxymethyl)-7,8-dihydropterin => Dihydropteroate. 6-(Hydroxymethyl)-7,8-dihydropterin + 4-Aminobenzoate <=> Dihydropteroate + H2O (R03066, EC 2.5.1.15). Catalysed by dihydropteroate synthase: BHE16_00225, BHE16_07780.
(10) From the product of step 8: 6-Hydroxymethyl-7,8-dihydropterin diphosphate => Dihydropteroate. 6-Hydroxymethyl-7,8-dihydropterin diphosphate + 4-Aminobenzoate <=> Diphosphate + Dihydropteroate (R03067, EC 2.5.1.15). Catalysed by dihydropteroate synthase: BHE16_00225, BHE16_07780.
(11) Dihydropteroate => Dihydrofolate. ATP + Dihydropteroate + L-Glutamate <=> ADP + Orthophosphate + Dihydrofolate (R02237, EC 6.3.2.12, 6.3.2.17). Catalysed by dihydrofolate synthase / folylpolyglutamate synthase: BHE16_02065.
(12) Dihydrofolate <=> Tetrahydrofolate. Tetrahydrofolate + NAD+ <=> Dihydrofolate + NADH + H+ (R00936, EC 1.5.1.3). Catalysed by dihydrofolate reductase: BHE16_11265. Alternatively: Tetrahydrofolate + NADP+ <=> Dihydrofolate + NADPH + H+ (R00939, EC 1.5.1.3). Catalysed by dihydrofolate reductase: BHE16_11265.

[Pyrimidine ribonucleotide biosynthesis, UMP => UDP/UTP,CDP/CTP (module M00052, complete in this genome)]
(1) UMP <=> UDP. ATP + UMP <=> ADP + UDP (R00158, EC 2.7.4.22). Catalysed by uridylate kinase: BHE16_04360.
(2) UDP <=> UTP. ATP + UDP <=> ADP + UTP (R00156, EC 2.7.4.6). Catalysed by nucleoside-diphosphate kinase: BHE16_02075.
(3) UTP => CTP. ATP + UTP + Ammonia <=> ADP + Orthophosphate + CTP (R00571, EC 6.3.4.2). Catalysed by CTP synthase: BHE16_03675. Alternatively: ATP + UTP + L-Glutamine + H2O <=> ADP + Orthophosphate + CTP + L-Glutamate (R00573, EC 6.3.4.2). Catalysed by CTP synthase: BHE16_03675.
(4) CTP <=> CDP. ATP + CDP <=> ADP + CTP (R00570, EC 2.7.4.6). Catalysed by nucleoside-diphosphate kinase: BHE16_02075.

[NAD biosynthesis, aspartate => quinolinate => NAD (module M00115, complete in this genome)]
(1) L-Aspartate => Iminoaspartate. L-Aspartate + Oxygen <=> Iminoaspartate + Hydrogen peroxide (R00481, EC 1.4.3.16). Catalysed by L-aspartate oxidase: BHE16_08790.
(2) Iminoaspartate => Quinolinate. Quinolinate + 2 H2O + Orthophosphate <=> Iminoaspartate + Glycerone phosphate (R04292, EC 2.5.1.72). Catalysed by quinolinate synthase: BHE16_08785.
(3) Quinolinate => Nicotinate D-ribonucleotide. Nicotinate D-ribonucleotide + Diphosphate + CO2 <=> Quinolinate + 5-Phospho-alpha-D-ribose 1-diphosphate (R03348, EC 2.4.2.19). Catalysed by nicotinate-nucleotide pyrophosphorylase (carboxylating): BHE16_08795.
(4) Nicotinate D-ribonucleotide => Deamino-NAD+. ATP + Nicotinate D-ribonucleotide <=> Diphosphate + Deamino-NAD+ (R03005, EC 2.7.7.18). Catalysed by nicotinate-nucleotide adenylyltransferase: BHE16_02120.
(5) Deamino-NAD+ => NAD+. ATP + Deamino-NAD+ + Ammonia <=> AMP + Diphosphate + NAD+ (R00189, EC 6.3.1.5). Catalysed by NAD+ synthase: BHE16_07395.

[Coenzyme A biosynthesis, pantothenate => CoA (module M00120, complete in this genome)]
(1) Pantothenate => D-4'-Phosphopantothenate. ATP + Pantothenate <=> ADP + D-4'-Phosphopantothenate (R03018, EC 2.7.1.33). Catalysed by type I pantothenate kinase: BHE16_11610.
(2) D-4'-Phosphopantothenate => (R)-4'-Phosphopantothenoyl-L-cysteine. CTP + D-4'-Phosphopantothenate + L-Cysteine <=> CMP + Diphosphate + (R)-4'-Phosphopantothenoyl-L-cysteine (R04231, EC 6.3.2.5). Catalysed by phosphopantothenoylcysteine decarboxylase / phosphopantothenate---cysteine ligase: BHE16_02445.
(3) (R)-4'-Phosphopantothenoyl-L-cysteine => Pantetheine 4'-phosphate. (R)-4'-Phosphopantothenoyl-L-cysteine <=> Pantetheine 4'-phosphate + CO2 (R03269, EC 4.1.1.36). Catalysed by phosphopantothenoylcysteine decarboxylase / phosphopantothenate---cysteine ligase: BHE16_02445.
(4) Pantetheine 4'-phosphate => Dephospho-CoA. ATP + Pantetheine 4'-phosphate <=> Diphosphate + Dephospho-CoA (R03035, EC 2.7.7.3). Catalysed by pantetheine-phosphate adenylyltransferase: BHE16_01600.
(5) Dephospho-CoA => CoA. ATP + Dephospho-CoA <=> ADP + CoA (R00130, EC 2.7.1.24). Catalysed by dephospho-CoA kinase: BHE16_03255.

[Adenine ribonucleotide biosynthesis, IMP => ADP,ATP (module M00049, complete in this genome)]
(1) IMP => N6-(1,2-Dicarboxyethyl)-AMP. GTP + IMP + L-Aspartate <=> GDP + Orthophosphate + N6-(1,2-Dicarboxyethyl)-AMP (R01135, EC 6.3.4.4). Catalysed by adenylosuccinate synthase: BHE16_06965.
(2) N6-(1,2-Dicarboxyethyl)-AMP => AMP. N6-(1,2-Dicarboxyethyl)-AMP <=> Fumarate + AMP (R01083, EC 4.3.2.2). Catalysed by adenylosuccinate lyase: BHE16_09000.
(3) AMP => ADP. ATP + AMP <=> 2 ADP (R00127, EC 2.7.4.3). Catalysed by adenylate kinase: BHE16_11540.
(4) ADP => ATP. ATP + NDP <=> ADP + Nucleoside triphosphate (R00331, EC 2.7.4.6). Catalysed by nucleoside-diphosphate kinase: BHE16_02075.

[C1-unit interconversion, prokaryotes (module M00140, complete in this genome)]
(1) Tetrahydrofolate => 5,10-Methylenetetrahydrofolate. 5,10-Methylenetetrahydrofolate + Glycine + H2O <=> Tetrahydrofolate + L-Serine (R00945, EC 2.1.2.1). Catalysed by glycine hydroxymethyltransferase: BHE16_05535, BHE16_08830.
(2) 5,10-Methylenetetrahydrofolate <=> 5,10-Methenyltetrahydrofolate. 5,10-Methylenetetrahydrofolate + NADP+ <=> 5,10-Methenyltetrahydrofolate + NADPH (R01220, EC 1.5.1.5). Catalysed by methylenetetrahydrofolate dehydrogenase (NADP+) / methenyltetrahydrofolate cyclohydrolase: BHE16_05530.
(3) 5,10-Methenyltetrahydrofolate <=> 10-Formyltetrahydrofolate. 5,10-Methenyltetrahydrofolate + H2O <=> 10-Formyltetrahydrofolate + H+ (R01655, EC 3.5.4.9). Catalysed by methylenetetrahydrofolate dehydrogenase (NADP+) / methenyltetrahydrofolate cyclohydrolase: BHE16_05530.
(4) 10-Formyltetrahydrofolate => Tetrahydrofolate. Tetrahydrofolate + Formate + ATP <=> ADP + Orthophosphate + 10-Formyltetrahydrofolate (R00943, EC 6.3.4.3). Catalysed by formate--tetrahydrofolate ligase: BHE16_08335.

[Lipoic acid biosynthesis, plants and bacteria, octanoyl-ACP => dihydrolipoyl-E2/H (module M00881, complete in this genome)]
(1) Octanoyl-[acp] => [Lipoyl-carrier protein E2]-N6-octanoyl-L-lysine. Reaction R12427. No gene is listed for this step.
(2) [Lipoyl-carrier protein E2]-N6-octanoyl-L-lysine => Enzyme N6-(dihydrolipoyl)lysine. [Lipoyl-carrier protein E2]-N6-octanoyl-L-lysine + [Fe-S] cluster scaffold protein carrying a [4Fe-4S]2+ cluster + 2 S-Adenosyl-L-methionine + 2 Reduced [2Fe-2S] ferredoxin + 8 H+ <=> Enzyme N6-(dihydrolipoyl)lysine + [Fe-S] cluster scaffold protein + 2 Hydrogen sulfide + 4 Fe2+ + 2 L-Methionine + 2 5'-Deoxyadenosine + 2 Oxidized [2Fe-2S] ferredoxin (R12423, EC 2.8.1.8). Catalysed by lipoyl synthase: BHE16_00520.
(3) From the substrate of step 1: Octanoyl-[acp] => [Glycine cleavage system H]-N6-octanoyl-L-lysine. Reaction R12428. No gene is listed for this step.
(4) [Glycine cleavage system H]-N6-octanoyl-L-lysine => Dihydrolipoylprotein. [Glycine cleavage system H]-N6-octanoyl-L-lysine + [Fe-S] cluster scaffold protein carrying a [4Fe-4S]2+ cluster + 2 S-Adenosyl-L-methionine + 2 Reduced [2Fe-2S] ferredoxin + 8 H+ <=> Dihydrolipoylprotein + [Fe-S] cluster scaffold protein + 2 Hydrogen sulfide + 4 Fe2+ + 2 L-Methionine + 2 5'-Deoxyadenosine + 2 Oxidized [2Fe-2S] ferredoxin (R12424, EC 2.8.1.8). Catalysed by lipoyl synthase: BHE16_00520.

[Heme biosynthesis, plants and bacteria, glutamate => heme (module M00121, partly present)]
(1) L-Glutamate => L-Glutamyl-tRNA(Glu). tRNA(Glu) + L-Glutamate + ATP <=> L-Glutamyl-tRNA(Glu) + Diphosphate + AMP (R05578, EC 6.1.1.17). Catalysed by glutamyl-tRNA synthetase: BHE16_01485, BHE16_06650.
(2) L-Glutamyl-tRNA(Glu) => (S)-4-Amino-5-oxopentanoate. L-Glutamyl-tRNA(Glu) + NADPH + H+ <=> (S)-4-Amino-5-oxopentanoate + tRNA(Glu) + NADP+ (R04109, EC 1.2.1.70). Catalysed by glutamyl-tRNA reductase: BHE16_00045.
(3) (S)-4-Amino-5-oxopentanoate => 5-Aminolevulinate. 5-Aminolevulinate <=> (S)-4-Amino-5-oxopentanoate (R02272, EC 5.4.3.8). Catalysed by glutamate-1-semialdehyde 2,1-aminomutase: BHE16_00085.
(4) 5-Aminolevulinate => Porphobilinogen. 2 5-Aminolevulinate <=> Porphobilinogen + 2 H2O (R00036, EC 4.2.1.24). Catalysed by porphobilinogen synthase: BHE16_00080.
(5) Porphobilinogen => Hydroxymethylbilane. 4 Porphobilinogen + H2O <=> Hydroxymethylbilane + 4 Ammonia (R00084, EC 2.5.1.61). Catalysed by hydroxymethylbilane synthase: BHE16_00070.
(6) Hydroxymethylbilane => Uroporphyrinogen III. Hydroxymethylbilane <=> Uroporphyrinogen III + H2O (R03165, EC 4.2.1.75). Catalysed by uroporphyrinogen-III synthase: BHE16_00075.
(7) Uroporphyrinogen III => Coproporphyrinogen III. Uroporphyrinogen III <=> Coproporphyrinogen III + 4 CO2 (R03197, EC 4.1.1.37). Catalysed by uroporphyrinogen decarboxylase: BHE16_00050.
(8) Coproporphyrinogen III => Protoporphyrinogen IX. Reaction R03220 or R06895. No gene is listed for this step.
(9) Protoporphyrinogen IX => Protoporphyrin. Protoporphyrinogen IX + 3 Oxygen <=> Protoporphyrin + 3 Hydrogen peroxide (R03222, EC 1.3.3.4). Catalysed by protoporphyrinogen/coproporphyrinogen III oxidase: BHE16_00055.
(10) Protoporphyrin => Heme. Protoporphyrin + Fe2+ <=> Heme + 2 H+ (R00310, EC 4.98.1.1). Catalysed by protoporphyrin/coproporphyrin ferrochelatase: BHE16_00065.

[Riboflavin biosynthesis, plants and bacteria, GTP => riboflavin/FMN/FAD (module M00125, partly present)]
(1) GTP => 2,5-Diamino-6-(5-phospho-D-ribosylamino)pyrimidin-4(3H)-one. GTP + 4 H2O <=> Formate + 2,5-Diamino-6-(5-phospho-D-ribosylamino)pyrimidin-4(3H)-one + 2 Orthophosphate (R00425, EC 3.5.4.25). Catalysed by 3,4-dihydroxy 2-butanone 4-phosphate synthase / GTP cyclohydrolase II: BHE16_00850.
(2) 2,5-Diamino-6-(5-phospho-D-ribosylamino)pyrimidin-4(3H)-one => 5-Amino-6-(5'-phosphoribosylamino)uracil. 2,5-Diamino-6-(5-phospho-D-ribosylamino)pyrimidin-4(3H)-one + H2O <=> 5-Amino-6-(5'-phosphoribosylamino)uracil + Ammonia (R03459, EC 3.5.4.26). Catalysed by diaminohydroxyphosphoribosylaminopyrimidine deaminase / 5-amino-6-(5-phosphoribosylamino)uracil reductase: BHE16_00840.
(3) 5-Amino-6-(5'-phosphoribosylamino)uracil => 5-Amino-6-(5'-phospho-D-ribitylamino)uracil. 5-Amino-6-(5'-phospho-D-ribitylamino)uracil + NADP+ <=> 5-Amino-6-(5'-phosphoribosylamino)uracil + NADPH + H+ (R03458, EC 1.1.1.193). Catalysed by diaminohydroxyphosphoribosylaminopyrimidine deaminase / 5-amino-6-(5-phosphoribosylamino)uracil reductase: BHE16_00840.
(4) 5-Amino-6-(5'-phospho-D-ribitylamino)uracil => 5-Amino-6-(1-D-ribitylamino)uracil. Reaction R07280. No gene is listed for this step.
(5) New starting compound: D-Ribulose 5-phosphate => L-3,4-Dihydroxybutan-2-one 4-phosphate. D-Ribulose 5-phosphate <=> L-3,4-Dihydroxybutan-2-one 4-phosphate + Formate (R07281, EC 4.1.99.12). Catalysed by 3,4-dihydroxy 2-butanone 4-phosphate synthase / GTP cyclohydrolase II: BHE16_00850.
(6) 5-Amino-6-(1-D-ribitylamino)uracil + L-3,4-Dihydroxybutan-2-one 4-phosphate => 6,7-Dimethyl-8-(D-ribityl)lumazine. 5-Amino-6-(1-D-ribitylamino)uracil + L-3,4-Dihydroxybutan-2-one 4-phosphate <=> 6,7-Dimethyl-8-(D-ribityl)lumazine + 2 H2O + Orthophosphate (R04457, EC 2.5.1.78). Catalysed by 6,7-dimethyl-8-ribityllumazine synthase: BHE16_00855.
(7) 6,7-Dimethyl-8-(D-ribityl)lumazine => Riboflavin. 2 6,7-Dimethyl-8-(D-ribityl)lumazine <=> Riboflavin + 5-Amino-6-(1-D-ribitylamino)uracil (R00066, EC 2.5.1.9). Catalysed by riboflavin synthase: BHE16_00845.
(8) Riboflavin => FMN. ATP + Riboflavin <=> ADP + FMN (R00549, EC 2.7.1.26). Catalysed by riboflavin kinase / FMN adenylyltransferase: BHE16_04095.
(9) FMN => FAD. ATP + FMN <=> Diphosphate + FAD (R00161, EC 2.7.7.2). Catalysed by riboflavin kinase / FMN adenylyltransferase: BHE16_04095.

[Menaquinone biosynthesis, chorismate (+ polyprenyl-PP) => menaquinol (module M00116, partly present)]
(1) Chorismate <=> Isochorismate (R01717, EC 5.4.4.2). Catalysed by menaquinone-specific isochorismate synthase: BHE16_11010.
(2) Isochorismate => 2-Succinyl-5-enolpyruvyl-6-hydroxy-3-cyclohexene-1-carboxylate. Isochorismate + 2-Oxoglutarate <=> 2-Succinyl-5-enolpyruvyl-6-hydroxy-3-cyclohexene-1-carboxylate + CO2 (R08165, EC 2.2.1.9). Catalysed by 2-succinyl-5-enolpyruvyl-6-hydroxy-3-cyclohexene-1-carboxylate synthase: BHE16_10985.
(3) 2-Succinyl-5-enolpyruvyl-6-hydroxy-3-cyclohexene-1-carboxylate => (1R,6R)-6-Hydroxy-2-succinylcyclohexa-2,4-diene-1-carboxylate. Reaction R08166. No gene is listed for this step.
(4) (1R,6R)-6-Hydroxy-2-succinylcyclohexa-2,4-diene-1-carboxylate => 2-Succinylbenzoate. 2-Succinylbenzoate + H2O <=> (1R,6R)-6-Hydroxy-2-succinylcyclohexa-2,4-diene-1-carboxylate (R04031, EC 4.2.1.113). Catalysed by o-succinylbenzoate synthase: BHE16_10970.
(5) 2-Succinylbenzoate => 2-Succinylbenzoyl-CoA. ATP + 2-Succinylbenzoate + CoA <=> AMP + Diphosphate + 2-Succinylbenzoyl-CoA (R04030, EC 6.2.1.26). Catalysed by o-succinylbenzoate---CoA ligase: BHE16_10890.
(6) 2-Succinylbenzoyl-CoA => 1,4-Dihydroxy-2-naphthoyl-CoA. 2-Succinylbenzoyl-CoA <=> 1,4-Dihydroxy-2-naphthoyl-CoA + H2O (R07263, EC 4.1.3.36). Catalysed by naphthoate synthase: BHE16_10895.
(7) 1,4-Dihydroxy-2-naphthoyl-CoA => 1,4-Dihydroxy-2-naphthoate. 1,4-Dihydroxy-2-naphthoyl-CoA + H2O <=> 1,4-Dihydroxy-2-naphthoate + CoA (R07262, EC 3.1.2.28). Catalysed by 1,4-dihydroxy-2-naphthoyl-CoA hydrolase: BHE16_09225.
(8) 1,4-Dihydroxy-2-naphthoate + all-trans-Polyprenyl diphosphate => Demethylmenaquinol. all-trans-Polyprenyl diphosphate + 1,4-Dihydroxy-2-naphthoate <=> Demethylmenaquinol + Diphosphate + CO2 (R10757, EC 2.5.1.74). Catalysed by 1,4-dihydroxy-2-naphthoate polyprenyltransferase: BHE16_10885.
(9) Demethylmenaquinol => Menaquinol. Demethylmenaquinol + S-Adenosyl-L-methionine <=> Menaquinol + S-Adenosyl-L-homocysteine (R09736, EC 2.1.1.163). Catalysed by demethylmenaquinone methyltransferase / 2-methoxy-6-polyprenyl-1,4-benzoquinol methylase: BHE16_11015.

[Heme biosynthesis, bacteria, glutamyl-tRNA => coproporphyrin III => heme (module M00926, partly present)]
(1) L-Glutamyl-tRNA(Glu) => (S)-4-Amino-5-oxopentanoate. Reaction R04109 (BHE16_00045), as in step 2 of module M00121.
(2) (S)-4-Amino-5-oxopentanoate => 5-Aminolevulinate. Reaction R02272 (BHE16_00085), as in step 3 of module M00121.
(3) 5-Aminolevulinate => Porphobilinogen. Reaction R00036 (BHE16_00080), as in step 4 of module M00121.
(4) Porphobilinogen => Hydroxymethylbilane. Reaction R00084 (BHE16_00070), as in step 5 of module M00121.
(5) Hydroxymethylbilane => Uroporphyrinogen III. Reaction R03165 (BHE16_00075), as in step 6 of module M00121.
(6) Uroporphyrinogen III => Coproporphyrinogen III. Reaction R03197 (BHE16_00050), as in step 7 of module M00121.
(7) Coproporphyrinogen III => Coproporphyrin III. Coproporphyrinogen III + 3 Oxygen <=> Coproporphyrin III + 3 Hydrogen peroxide (R04178, EC 1.3.3.15). Catalysed by protoporphyrinogen/coproporphyrinogen III oxidase: BHE16_00055.
(8) Coproporphyrin III => Fe-coproporphyrin III. Fe-coproporphyrin III + 2 H+ <=> Coproporphyrin III + Fe2+ (R11329, EC 4.99.1.9). Catalysed by protoporphyrin/coproporphyrin ferrochelatase: BHE16_00065.
(9) Fe-coproporphyrin III => Heme. Reaction R11522. No gene is listed for this step.

[De novo pyrimidine biosynthesis, glutamine (+ PRPP) => UMP (module M00051, partly present)]
(1) L-Glutamine => Carbamoyl phosphate. 2 ATP + L-Glutamine + HCO3- + H2O <=> 2 ADP + Orthophosphate + L-Glutamate + Carbamoyl phosphate (R00575, EC 6.3.5.5). Catalysed by carbamoyl-phosphate synthase large subunit: BHE16_02420; carbamoyl-phosphate synthase small subunit: BHE16_02415.
(2) Carbamoyl phosphate => N-Carbamoyl-L-aspartate. Carbamoyl phosphate + L-Aspartate <=> Orthophosphate + N-Carbamoyl-L-aspartate (R01397, EC 2.1.3.2). Catalysed by aspartate carbamoyltransferase catalytic subunit: BHE16_02400.
(3) N-Carbamoyl-L-aspartate => (S)-Dihydroorotate. (S)-Dihydroorotate + H2O <=> N-Carbamoyl-L-aspartate (R01993, EC 3.5.2.3). Catalysed by dihydroorotase: BHE16_02405.
(4) (S)-Dihydroorotate => Orotate. (S)-Dihydroorotate + Quinone <=> Orotate + Hydroquinone (R01868, EC 1.3.5.2). Catalysed by dihydroorotate dehydrogenase: BHE16_02630.
(5) Orotate + 5-Phospho-alpha-D-ribose 1-diphosphate => Orotidine 5'-phosphate. Orotidine 5'-phosphate + Diphosphate <=> Orotate + 5-Phospho-alpha-D-ribose 1-diphosphate (R01870, EC 2.4.2.10). Catalysed by orotate phosphoribosyltransferase: BHE16_07370.
(6) Orotidine 5'-phosphate => UMP. Orotidine 5'-phosphate <=> UMP + CO2 (R00965, EC 4.1.1.23). Catalysed by orotidine-5'-phosphate decarboxylase: BHE16_02425.

[Pantothenate biosynthesis, valine/L-aspartate => pantothenate (module M00119, partly present)]
(1) L-Valine <=> 3-Methyl-2-oxobutanoic acid. L-Valine + 2-Oxoglutarate <=> 3-Methyl-2-oxobutanoic acid + L-Glutamate (R01214, EC 2.6.1.42). Catalysed by branched-chain amino acid aminotransferase: BHE16_01470.
(2) 3-Methyl-2-oxobutanoic acid => 2-Dehydropantoate. 5,10-Methylenetetrahydrofolate + 3-Methyl-2-oxobutanoic acid + H2O <=> Tetrahydrofolate + 2-Dehydropantoate (R01226, EC 2.1.2.11). Catalysed by 3-methyl-2-oxobutanoate hydroxymethyltransferase: BHE16_00485.
(3) 2-Dehydropantoate => (R)-Pantoate. Reaction R02472. No gene is listed for this step.
(4) New starting compound: L-Aspartate => beta-Alanine. L-Aspartate <=> beta-Alanine + CO2 (R00489, EC 4.1.1.11). Catalysed by aspartate 1-decarboxylase: BHE16_07365.
(5) (R)-Pantoate + beta-Alanine => Pantothenate. ATP + (R)-Pantoate + beta-Alanine <=> AMP + Diphosphate + Pantothenate (R02473, EC 6.3.2.1). Catalysed by pantoate--beta-alanine ligase: BHE16_07745.

[Thiamine biosynthesis, archaea, AIR (+ NAD+) => TMP/TPP (module M00896, partly present)]
(1) Glycine + NAD+ => ADP-5-ethyl-4-methylthiazole-2-carboxylate. Reaction R12026. No gene is listed for this step.
(2) ADP-5-ethyl-4-methylthiazole-2-carboxylate => 2-(2-Carboxy-4-methylthiazol-5-yl)ethyl phosphate. Reaction R10711. No gene is listed for this step.
(3) New starting compound: Aminoimidazole ribotide => 4-Amino-2-methyl-5-(phosphooxymethyl)pyrimidine. Reaction R03472. No gene is listed for this step.
(4) 4-Amino-2-methyl-5-(phosphooxymethyl)pyrimidine => 4-Amino-5-hydroxymethyl-2-methylpyrimidine diphosphate. ATP + 4-Amino-2-methyl-5-(phosphooxymethyl)pyrimidine <=> ADP + 4-Amino-5-hydroxymethyl-2-methylpyrimidine diphosphate (R04509, EC 2.7.4.7). Catalysed by hydroxymethylpyrimidine/phosphomethylpyrimidine kinase: BHE16_09275.
(5) 4-Amino-5-hydroxymethyl-2-methylpyrimidine diphosphate + 2-(2-Carboxy-4-methylthiazol-5-yl)ethyl phosphate => Thiamin monophosphate. 4-Amino-5-hydroxymethyl-2-methylpyrimidine diphosphate + 2-(2-Carboxy-4-methylthiazol-5-yl)ethyl phosphate <=> Thiamin monophosphate + Diphosphate + CO2 (R10712, EC 2.5.1.3). Catalysed by thiamine-phosphate pyrophosphorylase: BHE16_09265.
(6) Thiamin monophosphate => Thiamin diphosphate. ATP + Thiamin monophosphate <=> ADP + Thiamin diphosphate (R00617, EC 2.7.4.16). Catalysed by thiamine-monophosphate kinase: BHE16_01525.

[Further reactions]
Malonyl-[acp] methyl ester => 3-Ketoglutaryl-[acp] methyl ester. Malonyl-[acp] methyl ester + Malonyl-[acyl-carrier protein] <=> 3-Ketoglutaryl-[acp] methyl ester + CO2 + Acyl-carrier protein (R10115, EC 2.3.1.179). Catalysed by 3-oxoacyl-[acyl-carrier-protein] synthase II: BHE16_01845.
3-Ketoglutaryl-[acp] methyl ester => 3-Hydroxyglutaryl-[acp] methyl ester. 3-Ketoglutaryl-[acp] methyl ester + NADPH + H+ <=> 3-Hydroxyglutaryl-[acp] methyl ester + NADP+ (R10116, EC 1.1.1.100). Catalysed by 3-oxoacyl-[acyl-carrier protein] reductase: BHE16_02935, BHE16_03040.
Glutaryl-[acp] methyl ester => 3-Ketopimeloyl-[acp] methyl ester. Glutaryl-[acp] methyl ester + Malonyl-[acyl-carrier protein] <=> 3-Ketopimeloyl-[acp] methyl ester + CO2 + Acyl-carrier protein (R10119, EC 2.3.1.179). Catalysed by 3-oxoacyl-[acyl-carrier-protein] synthase II: BHE16_01845.
3-Ketopimeloyl-[acp] methyl ester => 3-Hydroxypimeloyl-[acp] methyl ester. 3-Ketopimeloyl-[acp] methyl ester + NADPH + H+ <=> 3-Hydroxypimeloyl-[acp] methyl ester + NADP+ (R10120, EC 1.1.1.100). Catalysed by 3-oxoacyl-[acyl-carrier protein] reductase: BHE16_02935, BHE16_03040.
2-Methoxy-6-all-trans-polyprenyl-1,4-benzoquinol => 5-Methoxy-2-methyl-3-(all-trans-polyprenyl)benzene-1,4-diol. S-Adenosyl-L-methionine + 2-Methoxy-6-all-trans-polyprenyl-1,4-benzoquinol <=> S-Adenosyl-L-homocysteine + 5-Methoxy-2-methyl-3-(all-trans-polyprenyl)benzene-1,4-diol (R09737, EC 2.1.1.201). Catalysed by demethylmenaquinone methyltransferase / 2-methoxy-6-polyprenyl-1,4-benzoquinol methylase: BHE16_11015.
D-Fructose 6-phosphate => D-Mannose 6-phosphate. D-Mannose 6-phosphate <=> D-Fructose 6-phosphate (R00772, EC 5.3.1.8). Catalysed by mannose-6-phosphate isomerase: BHE16_05150.
D-Glucose 1-phosphate => UDP-glucose. UTP + D-Glucose 1-phosphate <=> Diphosphate + UDP-glucose (R00289, EC 2.7.7.9). Catalysed by UTP--glucose-1-phosphate uridylyltransferase: BHE16_11625.
UDP-glucose => UDP-glucuronate. UDP-glucose + H2O + 2 NAD+ <=> UDP-glucuronate + 2 NADH + 2 H+ (R00286, EC 1.1.1.22). Catalysed by UDPglucose 6-dehydrogenase: BHE16_11640.
2-Oxo-3-hydroxy-4-phosphobutanoate <=> O-Phospho-4-hydroxy-L-threonine. O-Phospho-4-hydroxy-L-threonine + 2-Oxoglutarate <=> 2-Oxo-3-hydroxy-4-phosphobutanoate + L-Glutamate (R05085, EC 2.6.1.52). Catalysed by phosphoserine aminotransferase: BHE16_05830.
GTP => (8S)-3',8-Cyclo-7,8-dihydroguanosine 5'-triphosphate. GTP + S-Adenosyl-L-methionine + Reduced acceptor <=> (8S)-3',8-Cyclo-7,8-dihydroguanosine 5'-triphosphate + 5'-Deoxyadenosine + L-Methionine + Acceptor (R09394, EC 4.1.99.22). Catalysed by GTP 3',8-cyclase: BHE16_04065.
Precursor Z => Molybdopterin. Precursor Z + 2 Thiocarboxy-[sulfur-carrier protein] <=> Molybdopterin + 2 Sulfur-carrier protein (R09395, EC 2.8.1.12). Catalysed by molybdopterin synthase catalytic subunit: BHE16_04030.
Adenylated molybdopterin => Molybdoenzyme molybdenum cofactor. Adenylated molybdopterin + Molybdate <=> Molybdoenzyme molybdenum cofactor + AMP + H2O (R09735, EC 2.10.1.1). Catalysed by molybdopterin molybdotransferase: BHE16_04045, BHE16_05800.
3-Aminopropanal => beta-Alanine. 3-Aminopropanal + NAD+ + H2O <=> beta-Alanine + NADH + H+ (R00904, EC 1.2.1.3). Catalysed by aldehyde dehydrogenase (NAD+): BHE16_07920.
Dihydrolipoylprotein => Enzyme N6-(dihydrolipoyl)lysine. Dihydrolipoylprotein + Lipoyl-carrier protein E2 <=> Glycine cleavage system H + Enzyme N6-(dihydrolipoyl)lysine (R12432, EC 2.3.1.204). Catalysed by lipoyl-[GcvH]:protein N-lipoyltransferase: BHE16_02180.
D-Ribose 5-phosphate + D-Glyceraldehyde 3-phosphate + L-Glutamine => Pyridoxal phosphate. D-Ribose 5-phosphate + D-Glyceraldehyde 3-phosphate + L-Glutamine <=> Pyridoxal phosphate + L-Glutamate + 3 H2O + Orthophosphate (R10089, EC 4.3.3.6). Catalysed by pyridoxal 5'-phosphate synthase pdxS subunit: BHE16_02235; pyridoxal 5'-phosphate synthase pdxT subunit: BHE16_02255.
Chorismate => 4-Amino-4-deoxychorismate. Chorismate + L-Glutamine <=> 4-Amino-4-deoxychorismate + L-Glutamate (R01716, EC 2.6.1.85). Catalysed by para-aminobenzoate synthetase component II: BHE16_08125; para-aminobenzoate synthetase: BHE16_10515.
4-Amino-4-deoxychorismate => 4-Aminobenzoate. 4-Amino-4-deoxychorismate <=> 4-Aminobenzoate + Pyruvate (R05553, EC 4.1.3.38). Catalysed by 4-amino-4-deoxychorismate lyase: BHE16_10505.
Heme => Heme O. Heme + H2O + trans,trans-Farnesyl diphosphate <=> Heme O + Diphosphate (R07411, EC 2.5.1.141). Catalysed by heme o synthase: BHE16_03115.
GTP => 7,8-Dihydroneopterin 3'-triphosphate. GTP + H2O <=> 7,8-Dihydroneopterin 3'-triphosphate + Formate (R00424, EC 3.5.4.16). Catalysed by GTP cyclohydrolase IA: BHE16_07785.
4-Methyl-5-(2-phosphooxyethyl)thiazole + 4-Amino-5-hydroxymethyl-2-methylpyrimidine diphosphate => Thiamin monophosphate. 4-Amino-5-hydroxymethyl-2-methylpyrimidine diphosphate + 4-Methyl-5-(2-phosphooxyethyl)thiazole <=> Diphosphate + Thiamin monophosphate (R03223, EC 2.5.1.3). Catalysed by thiamine-phosphate pyrophosphorylase: BHE16_09265.
NAD+ => NADP+. ATP + NAD+ <=> ADP + NADP+ (R00104, EC 2.7.1.23). Catalysed by NAD+ kinase: BHE16_03685.
Dihydrofolate <=> Folate. Dihydrofolate + NAD+ <=> Folate + NADH + H+ (R02235, EC 1.5.1.3). Catalysed by dihydrofolate reductase: BHE16_11265.
Folate => Tetrahydrofolate. Tetrahydrofolate + 2 NAD+ <=> Folate + 2 NADH + 2 H+ (R00937, EC 1.5.1.3). Catalysed by dihydrofolate reductase: BHE16_11265.
Tetrahydrofolate <=> THF-L-glutamate. ATP + Tetrahydrofolate + L-Glutamate <=> ADP + Orthophosphate + THF-L-glutamate (R00942, EC 6.3.2.17). Catalysed by dihydrofolate synthase / folylpolyglutamate synthase: BHE16_02065.
Folate => Tetrahydrofolate. Tetrahydrofolate + 2 NADP+ <=> Folate + 2 NADPH + 2 H+ (R00940, EC 1.5.1.3). Catalysed by dihydrofolate reductase: BHE16_11265.
Dihydrofolate <=> Folate. Dihydrofolate + NADP+ <=> Folate + NADPH + H+ (R02236, EC 1.5.1.3). Catalysed by dihydrofolate reductase: BHE16_11265.
Thiamine => 5-(2-Hydroxyethyl)-4-methylthiazole + 4-Amino-5-hydroxymethyl-2-methylpyrimidine. Thiamine + H2O <=> 4-Amino-5-hydroxymethyl-2-methylpyrimidine + 5-(2-Hydroxyethyl)-4-methylthiazole + H+ (R02133, EC 3.5.99.2). Catalysed by thiaminase (transcriptional activator TenA): BHE16_09270.
4-Amino-5-hydroxymethyl-2-methylpyrimidine => 4-Amino-2-methyl-5-(phosphooxymethyl)pyrimidine. ATP + 4-Amino-5-hydroxymethyl-2-methylpyrimidine <=> ADP + 4-Amino-2-methyl-5-(phosphooxymethyl)pyrimidine (R03471, EC 2.7.1.49). Catalysed by hydroxymethylpyrimidine/phosphomethylpyrimidine kinase: BHE16_09275.
5-(2-Hydroxyethyl)-4-methylthiazole => 4-Methyl-5-(2-phosphooxyethyl)thiazole. ATP + 5-(2-Hydroxyethyl)-4-methylthiazole <=> ADP + 4-Methyl-5-(2-phosphooxyethyl)thiazole (R04448, EC 2.7.1.50). Catalysed by hydroxyethylthiazole kinase: BHE16_09260.
Enzyme N6-(dihydrolipoyl)lysine <=> Enzyme N6-(lipoyl)lysine. Enzyme N6-(dihydrolipoyl)lysine + NAD+ <=> Enzyme N6-(lipoyl)lysine + NADH + H+ (R07618, EC 1.8.1.4). Catalysed by dihydrolipoyl dehydrogenase: BHE16_00555.
Pyridoxal <=> Pyridoxal phosphate. ATP + Pyridoxal <=> ADP + Pyridoxal phosphate (R00174, EC 2.7.1.35). Catalysed by pyridoxine kinase: BHE16_06515.
L-Methionine => S-Adenosyl-L-methionine. Orthophosphate + Diphosphate + S-Adenosyl-L-methionine <=> ATP + L-Methionine + H2O (R00177, EC 2.5.1.6). Catalysed by S-adenosylmethionine synthetase: BHE16_02450.
Nicotinamide => Nicotinate. Nicotinamide + H2O <=> Nicotinate + Ammonia (R01268, EC 3.5.1.19). Catalysed by nicotinamidase/pyrazinamidase: BHE16_04620.
Nicotinate => Nicotinate D-ribonucleotide. Nicotinate D-ribonucleotide + Diphosphate + ADP + Orthophosphate <=> Nicotinate + 5-Phospho-alpha-D-ribose 1-diphosphate + ATP + H2O + H+ (R01724, EC 6.3.4.21). Catalysed by nicotinate phosphoribosyltransferase: BHE16_01300.
Pyridoxine <=> Pyridoxine phosphate. ATP + Pyridoxine <=> ADP + Pyridoxine phosphate (R01909, EC 2.7.1.35). Catalysed by pyridoxine kinase: BHE16_06515.
L-Cysteine => [Enzyme]-S-sulfanylcysteine. [Enzyme]-cysteine + L-Cysteine <=> [Enzyme]-S-sulfanylcysteine + L-Alanine (R07460, EC 2.8.1.7). Catalysed by cysteine desulfurase: BHE16_00230, BHE16_08800.
Octanoic acid => [Lipoyl-carrier protein E2]-N6-octanoyl-L-lysine. ATP + Octanoic acid + Lipoyl-carrier protein E2 <=> [Lipoyl-carrier protein E2]-N6-octanoyl-L-lysine + AMP + Diphosphate (R12429, EC 6.3.1.20). Catalysed by lipoate---protein ligase: BHE16_03000.
7,8-Dihydrobiopterin => Tetrahydrobiopterin. Tetrahydrobiopterin + NADP+ <=> 7,8-Dihydrobiopterin + NADPH + H+ (R11765, EC 1.5.1.3). Catalysed by dihydrofolate reductase: BHE16_11265.
THF-polyglutamate <=> THF-polyglutamate. ATP + THF-polyglutamate(n) + L-Glutamate <=> ADP + Orthophosphate + THF-polyglutamate(n+1) (R04241, EC 6.3.2.17). Catalysed by dihydrofolate synthase / folylpolyglutamate synthase: BHE16_02065.

[Modules complete in this genome]
Tetrahydrofolate biosynthesis, GTP => THF (M00126)
Adenine ribonucleotide biosynthesis, IMP => ADP,ATP (M00049)
Pyrimidine ribonucleotide biosynthesis, UMP => UDP/UTP,CDP/CTP (M00052)
C1-unit interconversion, prokaryotes (M00140)
NAD biosynthesis, aspartate => quinolinate => NAD (M00115)
Coenzyme A biosynthesis, pantothenate => CoA (M00120)
Lipoic acid biosynthesis, plants and bacteria, octanoyl-ACP => dihydrolipoyl-E2/H (M00881)
Pyridoxal phosphate biosynthesis, R5P + glyceraldehyde-3P + glutamine => pyridoxal-P (M00916)
